Nitrogen metabolism in Bacillus sp. X1(2014)
Subsystem of KBase model GCF_000747345.1, a genome-scale metabolic model of Bacillus sp. X1(2014). It holds 5 reactions and 5 genes.
The model file names no subsystems; reactions are grouped by the subsystem or pathway that their identifiers have in BiGG, VMH, KEGG or MetaCyc, so a group may be only a fragment of its pathway.

1. ammonium-hydroxide:NADP+ oxidoreductase (rxn00568_c0), EC 1.6.6.-, 1.7.1.15, 1.7.1.4
   3 NADH + 5 H+ + Nitrite -> 2 H2O + 3 NAD + NH3  (cytosol)
   Genes: HW35_RS11210 and HW35_RS12810 and HW35_RS11215

2. carbonate hydro-lyase (carbon-dioxide-forming) (rxn00102_c0), EC 4.2.1.1
   H+ + H2CO3 <-> H2O + CO2  (cytosol)
   Genes: HW35_RS06050
   KEGG R00132

3. nitric oxide, NAD(P)H2:oxygen oxidoreductase (rxn03990_c0), EC 1.14.12.17
   NADH + 2 O2 + 2 NO <-> NAD + H+ + 2 Nitrate  (cytosol)
   Genes: HW35_RS16775
   KEGG R05724

4. nitric oxide, NADPH2:oxygen oxidoreductase (rxn03991_c0), EC 1.14.12.17
   NADPH + 2 O2 + 2 NO <-> NADP + H+ + 2 Nitrate  (cytosol)
   Genes: HW35_RS16775
   KEGG R05725

5. Nitrite reductase (NAD(P)H) (rxn00569_c0), EC 1.7.1.4
   3 NADPH + 5 H+ + Nitrite -> 2 H2O + 3 NADP + NH3  (cytosol)
   Genes: HW35_RS11210 or HW35_RS11215